De Novo Triacylglycerol Biosynthesis TG(20:0/22:0/20:4(5Z,8Z,11Z,14Z)) (SMP0152657)

Organism: Bos taurus
Category: Metabolite Pathway / Metabolic
Propagated by homology from SMP0018988

Reactions among these elements
1. Dihydroxyacetone phosphate + NADH => Glycerol 3-phosphate + NAD; enzyme: Glycerol-3-phosphate dehydrogenase [NAD(+)], cytoplasmic (GPD1)
2. Eicosanoyl-CoA + Glycerol 3-phosphate => Coenzyme A + LysoPA(20:0/0:0); enzyme: Glycerol-3-phosphate acyltransferase (GNPAT)
3. LysoPA(20:0/0:0) + Docosanoyl-CoA => Coenzyme A + PA(20:0/22:0); enzyme: 1-Acyl-sn-glycerol-3-phosphate acyltransferase (AGPAT1)
4. PA(20:0/22:0) + Water => DG(20:0/22:0/0:0) + Phosphate; enzyme: Phosphatidate phosphatase
5. DG(20:0/22:0/0:0) + Arachidonyl-CoA => TG(20:0/22:0/20:4(5Z,8Z,11Z,14Z)) + Coenzyme A; enzyme: Diacylglycerol O-acyltransferase

Proteins
Glycerol-3-phosphate dehydrogenase [NAD(+)], cytoplasmic (GPD1, Q5EA88)

Metabolites
Arachidonyl-CoA; Coenzyme A; DG(20:0/22:0/0:0); Dihydroxyacetone phosphate; Docosanoyl-CoA; Eicosanoyl-CoA; Glycerol 3-phosphate; Hydrogen Ion; LysoPA(20:0/0:0); NAD; NADH; PA(20:0/22:0); Phosphate; TG(20:0/22:0/20:4(5Z,8Z,11Z,14Z)); Water

Description
A triglyceride (TG, triacylglycerol, TAG, or triacylglyceride) is an ester derived from glycerol and three fatty acids. Triglycerides are the main constituents of body fat in humans and other animals, as well as vegetable fat. They are also present in the blood to enable the bidirectional transference of adipose fat and blood glucose from the liver, and are a major component of human skin oils. (Wikipedia) De novo biosynthesis of triglycerides is also known as the phosphatidic acid pathway, and it is mainly associated with the liver and adipose tissue. All membrane-localized enzymes are coloured dark green in the image. First, dihydroxyacetone phosphate (or glycerone phosphate) from glycolysis is used by the cytosolic enzyme glycerol-3-phosphate dehydrogenase [NAD(+)] to synthesize sn-glycerol 3-phosphate. Second, the mitochondrial outer membrane enzyme glycerol-3-phosphate acyltransferase esterifies an acyl-group to the sn-1 position of sn-glycerol 3-phosphate to form 1-acyl-sn-glycerol 3-phosphate (lysophosphatidic acid or LPA). The next three steps are localized to the endoplasmic reticulum membrane. The enzyme 1-acyl-sn-glycerol-3-phosphate acyltransferase converts LPA into phosphatidic acid (1,2-diacyl-sn-glycerol 3-phosphate) by esterifying an acyl-group to the sn-2 position of the glycerol backbone. Next, magnesium-dependent phosphatidate phosphatase catalyzes the conversion of phosphatidic acid into diacylglycerol. Last, the enzyme diacylglycerol O-acyltransferase synthesizes triacylglycerol from diacylglycerol and a fatty acyl-CoA.

References
PMID 16305752, PMID 16276094, PMID 11860120, PMID 19393038, PMID 11827942, PMID 12077321